Organism: Saccharomyces cerevisiae
Category: Metabolite Pathway / Metabolic

Summary:
The biosynthesis of cardiolipin (CL) begins in the endoplasmic reticulum. Glycerone phosphate interacts with an NADPH resulting in the release of NADP and glycerol 3-phosphate. Glycerol 3-phosphate reacts with glycerol-3-phosphate O-acyltransferase resulting in the release of 1-acyl-sn-glycerol 3-phosphate (lysophosphatidic acid or LysoPA). The resulting compound reacts with an acyl-CoA via lysophosphatidate acyltransferase, resulting in the release of a phosphatidic acid (PA or 1,2-diacyl-sn-glycerol 3-phosphate). Phosphatidic acid is transported to the mitochondrial outer membrane. Once in, it gets transported into the mitochondrial inner membrane. The phosphatidic acid reacts with cytidine triphosphate through a phosphatidate cytidyltransferase resulting in the release of a CDP-diacylglycerol (CDP-DG). The resulting compound reacts with a glycerol 3-phosphate through a CDP-diacylglycerol-glycerol-3-phosphate 3-phosphatidyltransferase resulting in the release of cytidine monophosphate and phosphatidylglycerophosphate (PGP). PGP reacts with phosphatidylglycerophosphatase GEP4 resulting in the release of phosphatidylglycerol (PG). PG reacts with a CDP-DG through a cardiolipin synthase resulting in the release of CL and cytidine monophosphate. Cardiolipin remodelling begins with the removal of an acyl chain to form 1-monolysocardiolipin (1-MLCL) via the lipase Cld1p. This is followed by the enzyme Taz1p transferring an acyl chain from a phospholipid (e.g. phosphatidylcholine) to reform cardiolipin.

Proteins:
Glycerol-3-phosphate O-acyltransferase 2 (GPT2, P36148); Glycerol-3-phosphate O-acyltransferase 1 (SCT1, P32784); acyl-CoA:lyso-phospholipid acyltransferase (ALE1, Q08548); Probable 1-acyl-sn-glycerol-3-phosphate acyltransferase (SLC1, P33333); Lipase 4 (TGL4, P36165); Lysophosphatidic acid:oleoyl-CoA acyltransferase 1 (LOA1, Q06508); Lipase 5 (TGL5, Q12043); CDP-diacylglycerol--glycerol-3-phosphate 3-phosphatidyltransferase (PGS1, P25578); Phosphatidate cytidylyltransferase, mitochondrial (TAM41, P53230); Phosphatidylglycerophosphatase GEP4, mitochondrial (GEP4, P38812); Protein UPS1, mitochondrial (UPS1, Q05776); Mitochondrial distribution and morphology protein 34 (MDM34, P53083); Phosphatidate cytidylyltransferase (CDS1, P38221); Mitochondrial distribution and morphology protein 35 (MDM35, O60200); Maintenance of mitochondrial morphology protein 1 (MMM1, P41800); Mitochondrial distribution and morphology protein 10 (MDM10, P18409); Mitochondrial distribution and morphology protein 12 (MDM12, Q92328); Cardiolipin synthase (CMP-forming) (CRD1, Q07560); lipase Cldp1 (CENPK1137D_3078, N1P9W4); transacylase Taz1p (CENPK1137D_1833, N1NWI7)

Metabolites:
(2E)-Hexadecenoyl-CoA; 1-MLCL(0:0/12:0/14:1(9Z)/16:1(9Z)); 1-palmitoylglycerol 3-phosphate; 2-MLCL(12:0/14:1(9Z)/16:1(9Z)/0:0); CDP-DG(12:0/14:1(9Z)); CDP-DG(16:1(9Z)/20:1(11Z)); CL(12:0/14:1(9Z)/16:1(9Z)/20:1(11Z)); Coenzyme A; Cytidine monophosphate; Cytidine triphosphate; Glycerol 3-phosphate; Glycerone phosphate; Hydrogen Ion; NADP; NADPH; PA(12:0/14:1(9Z)); PG(16:0/16:0); PGP(16:0/16:0); Palmityl-CoA; Phosphate; Pyrophosphate; Water

Reactions:
1. Hydrogen Ion + Glycerone phosphate + NADPH => NADP + Glycerol 3-phosphate
2. (2E)-Hexadecenoyl-CoA + Glycerol 3-phosphate => Coenzyme A + 1-palmitoylglycerol 3-phosphate; enzyme: Glycerol-3-phosphate O-acyltransferase (GPT2, SCT1)
3. Palmityl-CoA + 1-palmitoylglycerol 3-phosphate => Coenzyme A + PA(12:0/14:1(9Z)); enzyme: oleoyl-CoA: lysophosphatidate acyltransferase (LOA1, ALE1, TGL4, SLC1, TGL5)
4. Transport: PA(12:0/14:1(9Z)) [Mitochondrial Outer Membrane] => PA(12:0/14:1(9Z)) [Inner Membrane]; transporter: Ups1/Mdm35p heterodimer (UPS1, MDM35)
5. Transport: PA(12:0/14:1(9Z)) [Endoplasmic Reticulum] => PA(12:0/14:1(9Z)) [Mitochondrial Outer Membrane]; transporter: ERMES COMPLEX (MMM1, MDM12, MDM10, MDM34)
6. PA(12:0/14:1(9Z)) + Cytidine triphosphate + Hydrogen Ion => CDP-DG(12:0/14:1(9Z)) + Pyrophosphate; enzyme: Phosphatidate cytidylyltransferase (CDS1, TAM41); EC 2.7.7.41
7. CDP-DG(12:0/14:1(9Z)) + Glycerol 3-phosphate => Cytidine monophosphate + PGP(16:0/16:0) + Hydrogen Ion; enzyme: CDP-diacylglycerol--glycerol-3-phosphate 3-phosphatidyltransferase (PGS1); EC 2.7.8.5
8. Water + PGP(16:0/16:0) => PG(16:0/16:0) + Phosphate; enzyme: Phosphatidylglycerophosphatase GEP4, mitochondrial (GEP4); EC 3.1.3.27
9. PG(16:0/16:0) + CDP-DG(16:1(9Z)/20:1(11Z)) => Cytidine monophosphate + Hydrogen Ion + CL(12:0/14:1(9Z)/16:1(9Z)/20:1(11Z)); enzyme: Cardiolipin synthase (CMP-forming) (CRD1); EC 2.7.8.41
10. CL(12:0/14:1(9Z)/16:1(9Z)/20:1(11Z)) => CL(12:0/14:1(9Z)/16:1(9Z)/20:1(11Z)) (the change is not specified)
11. CL(12:0/14:1(9Z)/16:1(9Z)/20:1(11Z)) => 1-MLCL(0:0/12:0/14:1(9Z)/16:1(9Z)); enzyme: lipase Cldp1 (CENPK1137D_3078)
12. 1-MLCL(0:0/12:0/14:1(9Z)/16:1(9Z)) => 2-MLCL(12:0/14:1(9Z)/16:1(9Z)/0:0)
13. 2-MLCL(12:0/14:1(9Z)/16:1(9Z)/0:0) => 2-MLCL(12:0/14:1(9Z)/16:1(9Z)/0:0) (the change is not specified)
14. 2-MLCL(12:0/14:1(9Z)/16:1(9Z)/0:0) => CL(12:0/14:1(9Z)/16:1(9Z)/20:1(11Z)); enzyme: transacylase Taz1p (CENPK1137D_1833)

References:
PMID 8196651, PMID 7961476, PMID 15210723, PMID 7476212, PMID 8789261, PMID 9169874, PMID 11544256, PMID 8196765, PMID 24374639, PMID 7608137, PMID 1332308, PMID 8972579, PMID 8203164

Pathway: Cardiolipin Biosynthesis CL(12:0/14:1(9Z)/16:1(9Z)/20:1(11Z)) (SMP0005883, PW006681)